Metabolite Repair in an organism or community that the file does not name
Subsystem of SRR9222274.asm1 (Gibbons-Lab/2021_microbiome_course_data), a genome-scale metabolic model of an organism or community that the file does not name. It holds 8 reactions and 2 genes.
The model file names no subsystems; reactions are grouped by the subsystem or pathway that their identifiers have in BiGG, VMH, KEGG or MetaCyc, so a group may be only a fragment of its pathway.

1. NADH hydratase
   H2O + NADH → (R)-NADHX  (cytosol)
   Genes: k141_46_11 (can also be spontaneous)

2. NADHX epimerase
   Adenosine 5'-(3-{5-[(2S)-5-carbamoyl-2-hydroxy-3,4-dihydropyridin-1-yl]-5-deoxy-?-D-ribofuranosyl} dihydrogen diphosphate) ⇌ (R)-NADHX  (cytosol)
   Genes: k141_216_65

3. NADH hydratase
   H2O + NADH → Adenosine 5'-(3-{5-[(2S)-5-carbamoyl-2-hydroxy-3,4-dihydropyridin-1-yl]-5-deoxy-?-D-ribofuranosyl} dihydrogen diphosphate)  (cytosol)
   Genes: k141_46_11 (can also be spontaneous)

4. NADHX dehydratase
   ADP + Adenosine 5'-(3-{5-[(2S)-5-carbamoyl-2-hydroxy-3,4-dihydropyridin-1-yl]-5-deoxy-?-D-ribofuranosyl} dihydrogen diphosphate) → AMP + H+ + NADH + Phosphate  (cytosol)
   Genes: k141_216_65

5. NADPH hydratase
   H2O + NADPH → (R)-NADPHX  (cytosol)
   Genes: k141_46_11 (can also be spontaneous)

6. NADPHX epimerase
   (R)-NADPHX ⇌ (S)-NADPHX  (cytosol)
   Genes: k141_216_65

7. NADPHX dehydratase
   ADP + (S)-NADPHX → AMP + H+ + NADPH + Phosphate  (cytosol)
   Genes: k141_216_65

8. NADPH hydratase
   H2O + NADPH → (S)-NADPHX  (cytosol)
   Genes: k141_46_11 (can also be spontaneous)

Genes: k141_46_11, k141_216_65